Lactobacillus crispatus 125-2-CHN (Tjmoutinho/Lactobacillus): Glyoxylate and dicarboxylate metabolism
Organism: Lactobacillus crispatus
5 reactions and 4 genes.
The model file names no subsystems; reactions are grouped by the subsystem or pathway that their identifiers have in BiGG, VMH, KEGG or MetaCyc, so a group may be only a fragment of its pathway.

- 4-Hydroxy-2-oxoglutarate <-> Pyruvate + Glyoxalate in the cytosol. 4-hydroxy-2-oxoglutarate glyoxylate-lyase (pyruvate-forming) (EC 4.1.3.16, 4.1.3.42), encoded by (575595_._3_._peg_._868 and 575595_._3_._peg_._868) or 575595_._3_._peg_._868.
- NADP + Glycolate <-> NADPH + Glyoxalate + H+ in the cytosol. Glycolate:NADP+ oxidoreductase (EC 1.1.1.26, 1.1.1.79), encoded by 575595_._3_._peg_._175 and 575595_._3_._peg_._175.
- NAD + Glycolate <-> NADH + Glyoxalate + H+ in the cytosol. Glycolate:NAD+ oxidoreductase (EC 1.1.1.26, 1.1.1.29, 1.1.99.14), encoded by (575595_._3_._peg_._175 and 575595_._3_._peg_._175) or 575595_._3_._peg_._175.
- H2O + 2-Phosphoglycolate -> Phosphate + Glycolate in the cytosol. 2-Phosphoglycolate phosphohydrolase (EC 3.1.3.18), encoded by 575595_._3_._peg_._1702.
- H+ + Hydroxypyruvate <-> CO2 + Glycolaldehyde in the cytosol. hydroxypyruvate carboxy-lyase (glycolaldehyde-forming) (EC 4.1.1.40), encoded by 575595_._3_._peg_._1923.

Genes: 575595_._3_._peg_._175, 575595_._3_._peg_._868, 575595_._3_._peg_._1702, 575595_._3_._peg_._1923